A KEGG organism pathway
Organism: Telmatocola sphagniphila (Prokaryotes > Bacteria > Planctomycetota > Telmatocola)
Derived from the reference map by orthology, which does not show that the pathway is active here.

Reaction sequence 1
1) Sulfate => Adenylyl sulfate. ATP + Sulfate <=> Diphosphate + Adenylyl sulfate (R00529, EC 2.7.7.4). Catalysed by sulfate adenylyltransferase: KIH39_20740.
2) Adenylyl sulfate => 3'-Phosphoadenylyl sulfate. ATP + Adenylyl sulfate <=> ADP + 3'-Phosphoadenylyl sulfate (R00509, EC 2.7.1.25). Catalysed by adenylylsulfate kinase: cysC (KIH39_24400).
3) 3'-Phosphoadenylyl sulfate => Sulfite. Thioredoxin + 3'-Phosphoadenylyl sulfate <=> Thioredoxin disulfide + Sulfite + Adenosine 3',5'-bisphosphate (R02021, EC 1.8.4.8). Catalysed by phosphoadenosine phosphosulfate reductase: KIH39_20730.
4) Sulfite => Hydrogen sulfide. Hydrogen sulfide + 6 Oxidized ferredoxin + 3 H2O <=> Sulfite + 6 Reduced ferredoxin + 6 H+ (R00859, EC 1.8.7.1). Catalysed by sulfite reductase (ferredoxin): KIH39_01070.

Further reactions
Thiosulfate => Sulfate. Thiosulfate + 5 H2O + 8 Ferricytochrome c <=> 2 Sulfate + 8 Ferrocytochrome c + 10 H+ (R10151). Catalysed by sulfur-oxidizing protein SoxY: KIH39_18830.
Hydrogen sulfide => L-Cysteine. O-Acetyl-L-serine + Hydrogen sulfide <=> L-Cysteine + Acetate (R00897, EC 2.5.1.47). Catalysed by cysteine synthase: KIH39_16765, cysK (KIH39_19710).

This pathway is Sulfur cycle - Telmatocola sphagniphila.
KEGG pathway tsph01320
Class: Pathway map

Modules complete in this genome
Cysteine biosynthesis, serine => cysteine (M00021)
Assimilatory sulfate reduction, sulfate => H2S (M00176)
